Microbial metabolism in diverse environments - Gordonia sihwensis (part 2 of 3)
KEGG pathway gsi01120
Organism: Gordonia sihwensis (Prokaryotes > Bacteria > Actinomycetota > Gordonia)
Derived from the reference map by orthology, which does not show that the pathway is active here.

Further reactions:
Propanoyl-CoA <=> (S)-Methylmalonyl-CoA. ATP + Propanoyl-CoA + HCO3- <=> ADP + Orthophosphate + (S)-Methylmalonyl-CoA (R01859, EC 6.4.1.3). Catalysed by acetyl-CoA/propionyl-CoA/long-chain acyl-CoA carboxylase, biotin carboxylase, biotin carboxyl carrier protein: P5P27_05465; acetyl-CoA/propionyl-CoA carboxylase carboxyl transferase subunit: P5P27_12415; propionyl-CoA/long-chain acyl-CoA carboxylase carboxyl transferase subunit: P5P27_05500; acyl-CoA carboxylase epsilon subunit: P5P27_05495.
(S)-Methylmalonyl-CoA <=> (R)-Methylmalonyl-CoA. (R)-Methylmalonyl-CoA <=> (S)-Methylmalonyl-CoA (R02765, EC 5.1.99.1). Catalysed by methylmalonyl-CoA/ethylmalonyl-CoA epimerase: mce (P5P27_05980).
(R)-Methylmalonyl-CoA <=> Succinyl-CoA (R00833, EC 5.4.99.2). Catalysed by methylmalonyl-CoA mutase: P5P27_09265, scpA (P5P27_09270).
2-Methylfumaryl-CoA <=> 3-Methylfumaryl-CoA (R09283, EC 5.4.1.3). Catalysed by 2-methylfumaryl-CoA isomerase: P5P27_18550.
3-Methylfumaryl-CoA <=> (3S)-Citramalyl-CoA. 3-Methylfumaryl-CoA + H2O <=> (3S)-Citramalyl-CoA (R09282, EC 4.2.1.153). Catalysed by 3-methylfumaryl-CoA hydratase: P5P27_18580.
(2S)-Ethylmalonyl-CoA <=> (2R)-Ethylmalonyl-CoA (R09979, EC 5.1.99.1). Catalysed by methylmalonyl-CoA/ethylmalonyl-CoA epimerase: mce.
Oxaloacetate + Acetyl-CoA <=> Citrate. Citrate + CoA <=> Acetyl-CoA + H2O + Oxaloacetate (R00351, EC 2.3.3.1, 2.3.3.5). Catalysed by citrate synthase: P5P27_02835, P5P27_05070, P5P27_05075; 2-methylcitrate synthase: P5P27_05430.
Isocitrate <=> Oxalosuccinate. Isocitrate + NADP+ <=> Oxalosuccinate + NADPH + H+ (R01899, EC 1.1.1.42). Catalysed by isocitrate dehydrogenase: P5P27_05130, P5P27_07035.
Oxalosuccinate <=> 2-Oxoglutarate. Oxalosuccinate <=> 2-Oxoglutarate + CO2 (R00268, EC 1.1.1.42). Catalysed by isocitrate dehydrogenase: P5P27_05130, P5P27_07035.
2-Oxoglutarate <=> L-Glutamate. L-Glutamate + NADP+ + H2O <=> 2-Oxoglutarate + Ammonia + NADPH + H+ (R00248, EC 1.4.1.13, 1.4.1.3, 1.4.1.4). Catalysed by glutamate dehydrogenase (NAD(P)+): P5P27_16775; glutamate dehydrogenase (NADP+): gdhA (P5P27_19600); glutamate synthase (NADPH) large chain: gltB (P5P27_19685); glutamate synthase (NADPH) small chain: P5P27_19690.
Glycine <=> L-Serine. 5,10-Methylenetetrahydrofolate + Glycine + H2O <=> Tetrahydrofolate + L-Serine (R00945, EC 2.1.2.1). Catalysed by glycine hydroxymethyltransferase: glyA (P5P27_04250), P5P27_05850.
D-Glycerate <=> 2-Phospho-D-glycerate. D-Glycerate + ATP <=> 2-Phospho-D-glycerate + ADP (R08572, EC 2.7.1.165). Catalysed by glycerate 2-kinase: P5P27_11525.
2-Phospho-D-glycerate <=> Phosphoenolpyruvate. 2-Phospho-D-glycerate <=> Phosphoenolpyruvate + H2O (R00658, EC 4.2.1.11). Catalysed by enolase 1/2/3: eno (P5P27_03845).
trans-Cinnamate <=> cis-3-(3-Carboxyethenyl)-3,5-cyclohexadiene-1,2-diol. trans-Cinnamate + Oxygen + NADH + H+ <=> cis-3-(3-Carboxyethenyl)-3,5-cyclohexadiene-1,2-diol + NAD+ (R06783, EC 1.14.12.19). Catalysed by 3-phenylpropionate/trans-cinnamate dioxygenase ferredoxin reductase component: P5P27_00730, P5P27_18220.
2-(1,2-Epoxy-1,2-dihydrophenyl)acetyl-CoA <=> 2-Oxepin-2(3H)-ylideneacetyl-CoA (R09837, EC 5.3.3.18). Catalysed by 2-(1,2-epoxy-1,2-dihydrophenyl)acetyl-CoA isomerase: P5P27_13250.
3-Oxo-5,6-dehydrosuberyl-CoA <=> 5-Carboxy-2-pentenoyl-CoA. 3-Oxo-5,6-dehydrosuberyl-CoA + CoA <=> 5-Carboxy-2-pentenoyl-CoA + Acetyl-CoA (R09839, EC 2.3.1.223). Catalysed by 2-(1,2-epoxy-1,2-dihydrophenyl)acetyl-CoA isomerase: P5P27_13250.
5-Carboxy-2-pentenoyl-CoA <=> (3S)-3-Hydroxyadipyl-CoA. 5-Carboxy-2-pentenoyl-CoA + H2O <=> (3S)-3-Hydroxyadipyl-CoA (R06942, EC 4.2.1.17). Catalysed by enoyl-CoA hydratase: P5P27_01755, P5P27_13625; 3-hydroxyacyl-CoA dehydrogenase / enoyl-CoA hydratase / 3-hydroxybutyryl-CoA epimerase: P5P27_18255.
(3S)-3-Hydroxyadipyl-CoA <=> 3-Oxoadipyl-CoA. (3S)-3-Hydroxyadipyl-CoA + NAD+ <=> 3-Oxoadipyl-CoA + NADH + H+ (R06941, EC 1.1.1.157, 1.1.1.35). Catalysed by 3-hydroxybutyryl-CoA dehydrogenase: P5P27_01110, P5P27_04095, P5P27_10440, P5P27_14245, P5P27_20320, P5P27_20455; 3-hydroxyacyl-CoA dehydrogenase / enoyl-CoA hydratase / 3-hydroxybutyryl-CoA epimerase: P5P27_18255.
3-Oxoadipyl-CoA <=> Succinyl-CoA. Succinyl-CoA + Acetyl-CoA <=> CoA + 3-Oxoadipyl-CoA (R00829, EC 2.3.1.16). Catalysed by acetyl-CoA acyltransferase: P5P27_04540, P5P27_07135.
Acetate <=> Acetyl-CoA. ATP + Acetate + CoA <=> AMP + Diphosphate + Acetyl-CoA (R00235, EC 6.2.1.1). Catalysed by acetyl-CoA synthetase: P5P27_00660, P5P27_16340, acs (P5P27_17765).
10-Formyltetrahydrofolate <=> 5,10-Methenyltetrahydrofolate. 5,10-Methenyltetrahydrofolate + H2O <=> 10-Formyltetrahydrofolate + H+ (R01655, EC 3.5.4.9). Catalysed by methylenetetrahydrofolate dehydrogenase (NADP+) / methenyltetrahydrofolate cyclohydrolase: P5P27_05105.
5,10-Methenyltetrahydrofolate <=> 5,10-Methylenetetrahydrofolate. 5,10-Methylenetetrahydrofolate + NADP+ <=> 5,10-Methenyltetrahydrofolate + NADPH (R01220, EC 1.5.1.5). Catalysed by methylenetetrahydrofolate dehydrogenase (NADP+) / methenyltetrahydrofolate cyclohydrolase: P5P27_05105.
5,10-Methylenetetrahydrofolate <=> 5-Methyltetrahydrofolate. 5-Methyltetrahydrofolate + NAD+ <=> 5,10-Methylenetetrahydrofolate + NADH + H+ (R07168, EC 1.5.1.54). Catalysed by methylenetetrahydrofolate reductase (NADH): P5P27_11335.
Cyclohexane-1-carboxylate <=> Cyclohexane-1-carbonyl-CoA. Cyclohexane-1-carboxylate + CoA + ATP <=> Cyclohexane-1-carbonyl-CoA + AMP + Diphosphate (R05620, EC 6.2.1.-). Catalysed by cyclohexanecarboxylate-CoA ligase: P5P27_10445.
3-Oxopropanoate <=> Acetyl-CoA. 3-Oxopropanoate + CoA + NAD+ <=> Acetyl-CoA + CO2 + NADH + H+ (R00705, EC 1.2.1.18, 1.2.1.27). Catalysed by malonate-semialdehyde dehydrogenase (acetylating) / methylmalonate-semialdehyde dehydrogenase: P5P27_13940, P5P27_19255.
3-Oxopropanoate <=> Acetyl-CoA. 3-Oxopropanoate + CoA + NADP+ <=> Acetyl-CoA + CO2 + NADPH + H+ (R00706, EC 1.2.1.18). Catalysed by malonate-semialdehyde dehydrogenase (acetylating) / methylmalonate-semialdehyde dehydrogenase: P5P27_13940, P5P27_19255.
D-Fructose 6-phosphate <=> D-Fructose 1,6-bisphosphate. ATP + D-Fructose 6-phosphate <=> ADP + D-Fructose 1,6-bisphosphate (R00756, EC 2.7.1.11). Catalysed by ATP-dependent phosphofructokinase / diphosphate-dependent phosphofructokinase: P5P27_13455.
Phthalate <=> Phthalate 3,4-cis-dihydrodiol. Phthalate + Oxygen + NADH + H+ <=> Phthalate 3,4-cis-dihydrodiol + NAD+ (R09227, EC 1.14.12.-). Catalysed by phthalate 3,4-dioxygenase ferredoxin reductase component: P5P27_04640.
3,4-Dihydroxyphthalate <=> 3,4-Dihydroxybenzoate. 3,4-Dihydroxyphthalate <=> 3,4-Dihydroxybenzoate + CO2 (R01634, EC 4.1.1.69). Catalysed by 3,4-dihydroxyphthalate decarboxylase: P5P27_04635.
Benzene <=> Phenol. Benzene + Oxygen + NADH + H+ <=> Phenol + NAD+ + H2O (R10042, EC 1.14.13.244). Catalysed by phenol/toluene 2-monooxygenase (NADH) P3/A3: P5P27_15500; phenol/toluene 2-monooxygenase (NADH) P1/A1: P5P27_15510; phenol/toluene 2-monooxygenase (NADH) P2/A2: P5P27_15505; phenol/toluene 2-monooxygenase (NADH) P4/A4: P5P27_15495; phenol/toluene 2-monooxygenase (NADH) P5/A5: P5P27_15490.
Phenol <=> Catechol. Phenol + Oxygen + NADH + H+ <=> Catechol + NAD+ + H2O (R10043, EC 1.14.13.244). Catalysed by phenol/toluene 2-monooxygenase (NADH) P3/A3: P5P27_15500; phenol/toluene 2-monooxygenase (NADH) P1/A1: P5P27_15510; phenol/toluene 2-monooxygenase (NADH) P2/A2: P5P27_15505; phenol/toluene 2-monooxygenase (NADH) P4/A4: P5P27_15495; phenol/toluene 2-monooxygenase (NADH) P5/A5: P5P27_15490.
Acetaldehyde <=> Acetate. Acetaldehyde + NAD+ + H2O <=> Acetate + NADH + H+ (R00710, EC 1.2.1.3). Catalysed by aldehyde dehydrogenase (NAD+): P5P27_01375, P5P27_02135.
Acetaldehyde <=> Acetate. Acetaldehyde + NADP+ + H2O <=> Acetate + NADPH + H+ (R00711, EC 1.2.1.5). Catalysed by aldehyde dehydrogenase (NAD(P)+): P5P27_15375.
Glycolate <=> Glyoxylate. Glycolate + Oxygen <=> Glyoxylate + Hydrogen peroxide (R00475, EC 1.1.3.15). Catalysed by glycolate dehydrogenase FAD-linked subunit: P5P27_12685.
Glycolate <=> Glyoxylate. Glycolate + Acceptor <=> Glyoxylate + Reduced acceptor (R00476, EC 1.1.99.14). Catalysed by glycolate dehydrogenase FAD-linked subunit: P5P27_12685.
(S)-Malate <=> Glyoxylate. (S)-Malate + CoA <=> Acetyl-CoA + H2O + Glyoxylate (R00472, EC 2.3.3.9). Catalysed by malate synthase: P5P27_10215.
Pyruvate <=> Phosphoenolpyruvate. ATP + Pyruvate <=> ADP + Phosphoenolpyruvate (R00200, EC 2.7.1.40). Catalysed by pyruvate kinase: pyk (P5P27_10960).
Phosphoenolpyruvate <=> Enolpyruvoyl-2-diphospho-5'-guanosine. Phosphoenolpyruvate + GTP <=> Enolpyruvoyl-2-diphospho-5'-guanosine + Diphosphate (R12646, EC 2.7.7.105). Catalysed by 2-phospho-L-lactate/phosphoenolpyruvate guanylyltransferase: cofC.
Enolpyruvoyl-2-diphospho-5'-guanosine + 7,8-Didemethyl-8-hydroxy-5-deazariboflavin <=> Dehydro coenzyme F420-0. Enolpyruvoyl-2-diphospho-5'-guanosine + 7,8-Didemethyl-8-hydroxy-5-deazariboflavin <=> GMP + Dehydro coenzyme F420-0 (R12648, EC 2.7.8.28). Catalysed by LPPG:FO 2-phospho-L-lactate transferase: cofD.
Dehydro coenzyme F420-0 <=> Coenzyme F420-0. Coenzyme F420-0 + FMN <=> Dehydro coenzyme F420-0 + Reduced FMN (R12720, EC 1.3.8.17). Catalysed by dehydro coenzyme F420 reductase / coenzyme F420-0:L-glutamate ligase / coenzyme F420-1:gamma-L-glutamate ligase: P5P27_13750.
Pyruvate <=> Acetyl-CoA. Pyruvate + CoA + NAD+ <=> Acetyl-CoA + CO2 + NADH + H+ (R00209, EC 1.2.1.104). Catalysed by pyruvate dehydrogenase E1 component: aceE (P5P27_12390); dihydrolipoyl dehydrogenase: lpdA (P5P27_01060); pyruvate dehydrogenase E2 component (dihydrolipoyllysine-residue acetyltransferase): sucB (P5P27_11560).
Succinate semialdehyde <=> Succinate. Succinate semialdehyde + NAD+ + H2O <=> Succinate + NADH + H+ (R00713, EC 1.2.1.16). Catalysed by succinate-semialdehyde dehydrogenase / glutarate-semialdehyde dehydrogenase: P5P27_13925, P5P27_15595, P5P27_16750, P5P27_19775.
Succinate semialdehyde <=> Succinate. Succinate semialdehyde + NADP+ + H2O <=> Succinate + NADPH + H+ (R00714, EC 1.2.1.16, 1.2.1.79). Catalysed by succinate-semialdehyde dehydrogenase / glutarate-semialdehyde dehydrogenase: P5P27_13925, P5P27_15595, P5P27_16750, P5P27_19775.
(S)-3-Hydroxybutanoyl-CoA <=> Acetoacetyl-CoA. (S)-3-Hydroxybutanoyl-CoA + NADP+ <=> Acetoacetyl-CoA + NADPH + H+ (R01976, EC 1.1.1.157). Catalysed by 3-hydroxybutyryl-CoA dehydrogenase: P5P27_01110, P5P27_04095, P5P27_10440, P5P27_14245, P5P27_20320, P5P27_20455.
4-Methylcatechol <=> 3-Methyl-cis,cis-hexadienedioate. 4-Methylcatechol + Oxygen <=> 3-Methyl-cis,cis-hexadienedioate (R05299, EC 1.13.11.1). Catalysed by catechol 1,2-dioxygenase: catA.
Oxaloacetate <=> Phosphoenolpyruvate. GTP + Oxaloacetate <=> GDP + Phosphoenolpyruvate + CO2 (R00431, EC 4.1.1.32). Catalysed by phosphoenolpyruvate carboxykinase (GTP): P5P27_18125.
Oxaloacetate <=> Phosphoenolpyruvate. ITP + Oxaloacetate <=> IDP + Phosphoenolpyruvate + CO2 (R00726, EC 4.1.1.32). Catalysed by phosphoenolpyruvate carboxykinase (GTP): P5P27_18125.
Adipyl-CoA <=> 5-Carboxy-2-pentenoyl-CoA. Adipyl-CoA + FAD <=> 5-Carboxy-2-pentenoyl-CoA + FADH2 (R06943, EC 1.3.99.-). Catalysed by acyl-CoA dehydrogenase: P5P27_18565.
L-Glutamate <=> L-Glutamine. 2 L-Glutamate + NADP+ <=> L-Glutamine + 2-Oxoglutarate + NADPH + H+ (R00114, EC 1.4.1.13). Catalysed by glutamate synthase (NADPH) large chain: gltB; glutamate synthase (NADPH) small chain: P5P27_19690.
L-Glutamate <=> 2-Oxoglutarate. L-Glutamate + NAD+ + H2O <=> 2-Oxoglutarate + Ammonia + NADH + H+ (R00243, EC 1.4.1.2, 1.4.1.3). Catalysed by glutamate dehydrogenase (NAD(P)+): P5P27_16775; glutamate dehydrogenase: P5P27_00825, P5P27_07180.
2-Oxoglutarate <=> Succinyl-CoA. 2-Oxoglutarate + CoA + NAD+ <=> Succinyl-CoA + CO2 + NADH + H+ (R08549, EC 1.2.1.105). Catalysed by dihydrolipoyl dehydrogenase: lpdA; multifunctional 2-oxoglutarate metabolism enzyme: P5P27_05725.
L-Glutamate <=> 4-Aminobutanoate. L-Glutamate <=> 4-Aminobutanoate + CO2 (R00261, EC 4.1.1.15). Catalysed by glutamate decarboxylase: P5P27_17225.
4-Aminobutanoate <=> Succinate semialdehyde. 4-Aminobutanoate + 2-Oxoglutarate <=> Succinate semialdehyde + L-Glutamate (R01648, EC 2.6.1.19). Catalysed by 4-aminobutyrate aminotransferase: P5P27_16760.
L-Glutamate <=> L-Glutamyl-tRNA(Glu). tRNA(Glu) + L-Glutamate + ATP <=> L-Glutamyl-tRNA(Glu) + Diphosphate + AMP (R05578, EC 6.1.1.17). Catalysed by glutamyl-tRNA synthetase: gltX (P5P27_13350), gluQRS (P5P27_18120).
L-Glutamyl-tRNA(Glu) <=> (S)-4-Amino-5-oxopentanoate. L-Glutamyl-tRNA(Glu) + NADPH + H+ <=> (S)-4-Amino-5-oxopentanoate + tRNA(Glu) + NADP+ (R04109, EC 1.2.1.70). Catalysed by glutamyl-tRNA reductase: P5P27_01590.
(S)-4-Amino-5-oxopentanoate <=> 5-Aminolevulinate. 5-Aminolevulinate <=> (S)-4-Amino-5-oxopentanoate (R02272, EC 5.4.3.8). Catalysed by glutamate-1-semialdehyde 2,1-aminomutase: hemL (P5P27_01630).
5-Aminolevulinate <=> Porphobilinogen. 2 5-Aminolevulinate <=> Porphobilinogen + 2 H2O (R00036, EC 4.2.1.24). Catalysed by porphobilinogen synthase: hemB (P5P27_01605).
Porphobilinogen <=> Hydroxymethylbilane. 4 Porphobilinogen + H2O <=> Hydroxymethylbilane + 4 Ammonia (R00084, EC 2.5.1.61). Catalysed by hydroxymethylbilane synthase: hemC (P5P27_01595).
Hydroxymethylbilane <=> Uroporphyrinogen III. Hydroxymethylbilane <=> Uroporphyrinogen III + H2O (R03165, EC 4.2.1.75). Catalysed by uroporphyrinogen-III synthase: P5P27_07110; uroporphyrinogen III methyltransferase / synthase: P5P27_01600.
Uroporphyrinogen III <=> Precorrin 2. 2 S-Adenosyl-L-methionine + Uroporphyrinogen III <=> 2 S-Adenosyl-L-homocysteine + Precorrin 2 (R03194, EC 2.1.1.107). Catalysed by uroporphyrin-III C-methyltransferase / precorrin-2 dehydrogenase / sirohydrochlorin ferrochelatase: cobA (P5P27_07765); uroporphyrinogen III methyltransferase / synthase: P5P27_01600.
Precorrin 2 <=> Sirohydrochlorin. Precorrin 2 + NAD+ <=> Sirohydrochlorin + NADH + H+ (R03947, EC 1.3.1.76). Catalysed by uroporphyrin-III C-methyltransferase / precorrin-2 dehydrogenase / sirohydrochlorin ferrochelatase: cobA.
Isocitrate <=> Glyoxylate. Isocitrate <=> Succinate + Glyoxylate (R00479, EC 4.1.3.1). Catalysed by isocitrate/methylisocitrate lyase: aceA.
3-Phospho-D-glycerate <=> 3-Phosphonooxypyruvate. 3-Phospho-D-glycerate + NAD+ <=> 3-Phosphonooxypyruvate + NADH + H+ (R01513, EC 1.1.1.95). Catalysed by D-3-phosphoglycerate dehydrogenase / 2-oxoglutarate reductase: serA (P5P27_13385).
D-Fructose 6-phosphate <=> D-Fructose 1,6-bisphosphate. Diphosphate + D-Fructose 6-phosphate <=> Orthophosphate + D-Fructose 1,6-bisphosphate (R00764, EC 2.7.1.90). Catalysed by ATP-dependent phosphofructokinase / diphosphate-dependent phosphofructokinase: P5P27_13455.
D-Ribose 5-phosphate <=> 5-Phospho-alpha-D-ribose 1-diphosphate. ATP + D-Ribose 5-phosphate <=> AMP + 5-Phospho-alpha-D-ribose 1-diphosphate (R01049, EC 2.7.6.1). Catalysed by ribose-phosphate pyrophosphokinase: P5P27_03610.
L-Serine <=> O-Acetyl-L-serine. L-Serine + Acetyl-CoA <=> O-Acetyl-L-serine + CoA (R00586, EC 2.3.1.30). Catalysed by serine O-acetyltransferase: cysE (P5P27_04920).
Hydrogen sulfide + O-Acetyl-L-serine <=> Acetate + L-Cysteine. O-Acetyl-L-serine + Hydrogen sulfide <=> L-Cysteine + Acetate (R00897, EC 2.5.1.47). Catalysed by cysteine synthase: P5P27_01675, cysK (P5P27_04925).
L-Serine <=> 5,10-Methylenetetrahydromethanopterin. L-Serine + 5,6,7,8-Tetrahydromethanopterin <=> 5,10-Methylenetetrahydromethanopterin + Glycine + H2O (R09099, EC 2.1.2.1). Catalysed by glycine hydroxymethyltransferase: glyA, P5P27_05850.
2-Phospho-D-glycerate <=> 3-Phospho-D-glycerate (R01518, EC 5.4.2.11). Catalysed by 2,3-bisphosphoglycerate-dependent phosphoglycerate mutase: P5P27_01505.
alpha-D-Glucose 6-phosphate <=> beta-D-Fructose 6-phosphate (R02740, EC 5.3.1.9). Catalysed by glucose-6-phosphate isomerase: pgi.
Toluate <=> cis-1,2-Dihydroxy-4-methylcyclohexa-3,5-diene-1-carboxylate. Toluate + Oxygen + NADPH + H+ <=> cis-1,2-Dihydroxy-4-methylcyclohexa-3,5-diene-1-carboxylate + NADP+ (R05291, EC 1.14.12.-). Catalysed by benzoate/toluate 1,2-dioxygenase subunit alpha: benA; benzoate/toluate 1,2-dioxygenase subunit beta: benB; benzoate/toluate 1,2-dioxygenase reductase component: benC.
Benzene-1,2,4-triol <=> 2-Maleylacetate. Benzene-1,2,4-triol + Oxygen <=> 2-Maleylacetate (R03891, EC 1.13.11.37). Catalysed by hydroxyquinol 1,2-dioxygenase: P5P27_08335.
Benzene-1,2,4-triol <=> 3-Hydroxy-cis,cis-muconate. Benzene-1,2,4-triol + Oxygen <=> 3-Hydroxy-cis,cis-muconate (R04061, EC 1.13.11.37). Catalysed by hydroxyquinol 1,2-dioxygenase: P5P27_08335.
3,4-Dihydroxybenzoate <=> 3-Carboxy-cis,cis-muconate. 3,4-Dihydroxybenzoate + Oxygen <=> 3-Carboxy-cis,cis-muconate (R01631, EC 1.13.11.3). Catalysed by protocatechuate 3,4-dioxygenase, alpha subunit: pcaG (P5P27_04595); protocatechuate 3,4-dioxygenase, beta subunit: pcaH (P5P27_04600).
Formate <=> CO2. Formate + NAD+ <=> H+ + CO2 + NADH (R00519, EC 1.17.1.9). Catalysed by formate dehydrogenase major subunit: fdnG (P5P27_14050); formate dehydrogenase iron-sulfur subunit: P5P27_14045.
4-Hydroxybenzoate <=> 3,4-Dihydroxybenzoate. 4-Hydroxybenzoate + Oxygen + NADPH + H+ <=> 3,4-Dihydroxybenzoate + NADP+ + H2O (R01298, EC 1.14.13.2). Catalysed by p-hydroxybenzoate 3-monooxygenase: P5P27_03660.
Benzoate <=> (1R,6S)-1,6-Dihydroxycyclohexa-2,4-diene-1-carboxylate. Benzoate + NADPH + H+ + Oxygen <=> (1R,6S)-1,6-Dihydroxycyclohexa-2,4-diene-1-carboxylate + NADP+ (R05622, EC 1.14.12.10). Catalysed by benzoate/toluate 1,2-dioxygenase subunit alpha: benA; benzoate/toluate 1,2-dioxygenase subunit beta: benB; benzoate/toluate 1,2-dioxygenase reductase component: benC.
Formaldehyde <=> Formate. 2 Formaldehyde + H2O <=> Formate + Methanol (R00614, EC 1.2.98.1). Catalysed by formaldehyde dismutase / methanol dehydrogenase: mdo (P5P27_05920).
S-(Hydroxymethyl)glutathione <=> S-Formylglutathione. S-(Hydroxymethyl)glutathione + NAD+ <=> S-Formylglutathione + NADH + H+ (R06983, EC 1.1.1.284). Catalysed by S-(hydroxymethyl)glutathione dehydrogenase / alcohol dehydrogenase: P5P27_12445.
Toluene <=> o-Cresol. Toluene + Oxygen + NADH + H+ <=> o-Cresol + NAD+ + H2O (R03560, EC 1.14.13.243). Catalysed by phenol/toluene 2-monooxygenase (NADH) P3/A3: P5P27_15500; phenol/toluene 2-monooxygenase (NADH) P1/A1: P5P27_15510; phenol/toluene 2-monooxygenase (NADH) P2/A2: P5P27_15505; phenol/toluene 2-monooxygenase (NADH) P4/A4: P5P27_15495; phenol/toluene 2-monooxygenase (NADH) P5/A5: P5P27_15490.
o-Cresol <=> 2,3-Dihydroxytoluene. o-Cresol + Oxygen + NADH + H+ <=> 2,3-Dihydroxytoluene + NAD+ + H2O (R03608, EC 1.14.13.243). Catalysed by phenol/toluene 2-monooxygenase (NADH) P3/A3: P5P27_15500; phenol/toluene 2-monooxygenase (NADH) P1/A1: P5P27_15510; phenol/toluene 2-monooxygenase (NADH) P2/A2: P5P27_15505; phenol/toluene 2-monooxygenase (NADH) P4/A4: P5P27_15495; phenol/toluene 2-monooxygenase (NADH) P5/A5: P5P27_15490.
L-Aspartate 4-semialdehyde <=> (2S,4S)-4-Hydroxy-2,3,4,5-tetrahydrodipicolinate. L-Aspartate 4-semialdehyde + Pyruvate <=> (2S,4S)-4-Hydroxy-2,3,4,5-tetrahydrodipicolinate + H2O (R10147, EC 4.3.3.7). Catalysed by 4-hydroxy-tetrahydrodipicolinate synthase: dapA (P5P27_03765), dapA (P5P27_07970).
Ectoine <=> 5-Hydroxyectoine. Ectoine + 2-Oxoglutarate + Oxygen <=> 5-Hydroxyectoine + Succinate + CO2 (R08050, EC 1.14.11.55). Catalysed by ectoine hydroxylase: thpD (P5P27_20140).
3-Hydroxypimeloyl-CoA <=> 3-Oxopimeloyl-CoA. 3-Hydroxypimeloyl-CoA + NAD+ <=> 3-Oxopimeloyl-CoA + NADH + H+ (R05305, EC 1.1.1.35). Catalysed by 3-hydroxyacyl-CoA dehydrogenase / enoyl-CoA hydratase / 3-hydroxybutyryl-CoA epimerase: P5P27_18255.
3-Oxopimeloyl-CoA <=> Glutaryl-CoA. 3-Oxopimeloyl-CoA + CoA <=> Glutaryl-CoA + Acetyl-CoA (R05586, EC 2.3.1.16). Catalysed by acetyl-CoA acyltransferase: P5P27_04540, P5P27_07135.
(S)-Allantoin <=> Allantoate. (S)-Allantoin + H2O <=> Allantoate (R02425, EC 3.5.2.5). Catalysed by allantoinase: allB (P5P27_06865).
Urea <=> HCO3- + Ammonia. Urea + 2 H2O <=> HCO3- + 2 Ammonia (R13420, EC 3.5.1.5). Catalysed by urease subunit alpha: P5P27_03320; urease subunit gamma: P5P27_03310.
Ammonia <=> L-Glutamine. ATP + L-Glutamate + Ammonia <=> ADP + Orthophosphate + L-Glutamine (R00253, EC 6.3.1.2). Catalysed by glutamine synthetase: glnA (P5P27_11625), glnA (P5P27_11685).
(S)-Ureidoglycine <=> (S)-Ureidoglycolate. (S)-Ureidoglycine + H2O <=> (S)-Ureidoglycolate + Ammonia (R05554, EC 3.5.3.26). Catalysed by (S)-ureidoglycine aminohydrolase: P5P27_06880.
(S)-Allantoin <=> (R)(-)-Allantoin (R03925, EC 5.1.99.3). Catalysed by allantoin racemase: P5P27_06875.
Acrylic acid <=> Acrylamide. Acrylic acid + Ammonia <=> Acrylamide + H2O (R05551, EC 3.5.1.4). Catalysed by amidase: P5P27_00920, P5P27_19780.
3'-Phosphoadenylyl sulfate <=> Adenylyl sulfate. 3'-Phosphoadenylyl sulfate + H2O <=> Adenylyl sulfate + Orthophosphate (R00508, EC 3.1.3.7). Catalysed by 3'(2'), 5'-bisphosphate nucleotidase: P5P27_02960; bifunctional oligoribonuclease and PAP phosphatase NrnA: P5P27_07825.
O-Succinyl-L-homoserine + Hydrogen sulfide <=> L-Homocysteine + Succinate (R01288, EC 2.5.1.48, 2.5.1.-). Catalysed by cystathionine gamma-synthase: P5P27_04155; O-succinylhomoserine sulfhydrylase: P5P27_16520.
Hydrogen sulfide <=> Polysulfide. n Hydrogen sulfide + n Quinone <=> Polysulfide + n Hydroquinone (R10152, EC 1.8.5.4). Catalysed by sulfide:quinone oxidoreductase: P5P27_17610.
3-Oxoadipate <=> 2-Maleylacetate. 3-Oxoadipate + NAD+ <=> 2-Maleylacetate + NADH + H+ (R02988, EC 1.3.1.32). Catalysed by maleylacetate reductase: P5P27_08340.
3-Oxoadipate <=> 2-Maleylacetate. 3-Oxoadipate + NADP+ <=> 2-Maleylacetate + NADPH + H+ (R02989, EC 1.3.1.32). Catalysed by maleylacetate reductase: P5P27_08340.
3-Oxoadipate <=> 3-Oxoadipyl-CoA. Succinyl-CoA + 3-Oxoadipate <=> Succinate + 3-Oxoadipyl-CoA (R02990, EC 2.8.3.6). Catalysed by 3-oxoadipate CoA-transferase, alpha subunit: P5P27_15530; 3-oxoadipate CoA-transferase, beta subunit: P5P27_15525.
Thiosulfate <=> Sulfite. Thiosulfate + Cyanide ion <=> Sulfite + Thiocyanate (R01931, EC 2.8.1.1). Catalysed by thiosulfate/3-mercaptopyruvate sulfurtransferase: P5P27_05480, P5P27_15480, P5P27_16925.
D-Glucose 1-phosphate <=> UDP-glucose. UTP + D-Glucose 1-phosphate <=> Diphosphate + UDP-glucose (R00289, EC 2.7.7.9). Catalysed by UTP--glucose-1-phosphate uridylyltransferase: P5P27_03255.
O-Phospho-L-serine <=> L-Serine. O-Phospho-L-serine + H2O <=> L-Serine + Orthophosphate (R00582, EC 3.1.3.3). Catalysed by phosphoserine phosphatase: serB (P5P27_13655).
Ethanol <=> Acetaldehyde. Ethanol + NAD+ <=> Acetaldehyde + NADH + H+ (R00754, EC 1.1.1.1). Catalysed by S-(hydroxymethyl)glutathione dehydrogenase / alcohol dehydrogenase: P5P27_12445; alcohol dehydrogenase, propanol-preferring: P5P27_17350.
D-Fructose 1-phosphate <=> Glycerone phosphate. D-Fructose 1-phosphate <=> Glycerone phosphate + D-Glyceraldehyde (R02568, EC 4.1.2.13). Catalysed by fructose-bisphosphate aldolase, class II: fbaA; fructose-bisphosphate aldolase / 2-amino-3,7-dideoxy-D-threo-hept-6-ulosonate synthase: P5P27_03650.
beta-D-Glucose <=> beta-D-Glucose 6-phosphate. ATP + beta-D-Glucose <=> ADP + beta-D-Glucose 6-phosphate (R01600, EC 2.7.1.2). Catalysed by glucokinase: P5P27_11390.
beta-D-Glucose <=> beta-D-Glucose 6-phosphate. Polyphosphate + beta-D-Glucose <=> Polyphosphate + beta-D-Glucose 6-phosphate (R02187, EC 2.7.1.63). Catalysed by polyphosphate glucokinase: P5P27_08325.
alpha-D-Glucose <=> alpha-D-Glucose 6-phosphate. ATP + alpha-D-Glucose <=> ADP + alpha-D-Glucose 6-phosphate (R01786, EC 2.7.1.2). Catalysed by glucokinase: P5P27_11390.
